One subsystem of AGORA2 Enterococcus faecium E1050, a genome-scale metabolic model of Enterococcus faecium E1050, version 2.01: 5 reactions and 5 genes.

1. glutamate racemase, EC 5.1.1.3
   D-Glutamate ⇌ L-glutamate  (cytosol)
   Genes: 1138889.3.1425.peg

2. L-Alanine Transaminase, EC 2.6.1.2
   2-Oxoglutarate + L-alanine ⇌ L-glutamate + Pyruvate  (cytosol)
   Genes: 1138889.3.1547.peg

3. Glutamine Synthetase, EC 6.3.1.2
   ATP + L-glutamate + Ammonium → ADP + L-glutamine + H+ + phosphate  (cytosol)
   Genes: 1138889.3.2005_18.peg

4. glutaminase, EC 1.4.1.13, 1.4.7.1, 3.5.1.2, 3.5.1.38, 4.3.3.6, 6.3.4.2, 6.3.5.2, 6.3.5.4, 6.3.5.5
   L-glutamine + H2O → L-glutamate + Ammonium  (cytosol)
   Genes: 1138889.3.1250.peg

5. glutamate dehydrogenase (NADP), EC 1.4.1.4
   L-glutamate + H2O + NADP+ ⇌ 2-Oxoglutarate + H+ + NADPH + Ammonium  (cytosol)
   Genes: 1138889.3.937_8.peg

Subsystem: Glutamate metabolism